One subsystem of AGORA2 Escherichia coli P0301867 1, a genome-scale metabolic model of Escherichia coli P0301867 1, version 2.01: 30 reactions and 21 genes.

1. 3-deoxy-D-manno-octulosonic-acid 8-phosphate synthease, reversible, EC 2.5.1.55
   D-Arabinose 5-phosphate + H2O + Phosphoenolpyruvate <-> 3-Deoxy-D-manno-octulosonate 8-phosphate + phosphate  (cytosol)
   Genes: ECP03018671_RS08110

2. 3-deoxy-manno-octulosonate-8-phosphatase, EC 3.1.3.45
   H2O + 3-Deoxy-D-manno-octulosonate 8-phosphate -> 3-Deoxy-D-manno-2-octulosonate + phosphate  (cytosol)
   Genes: ECP03018671_RS19725

3. 3-deoxy-manno-octulosonate cytidylyltransferase, EC 2.7.7.38
   CTP + 3-Deoxy-D-manno-2-octulosonate -> CMP-3-deoxy-D-manno-octulosonate + Diphosphate  (cytosol)
   Genes: ECP03018671_RS06465

4. 3-deoxy-D-manno-octulosonic acid transferase, EC 2.4.99.13
   CMP-3-deoxy-D-manno-octulosonate + KDO-lipid IV(A) <-> CMP + H+ + KDO(2)-lipid IV(A)  (cytosol)

5. Endotoxin Synthesis (lauroyl transferase), EC 2.3.1.-
   Dodecanoyl-ACP (n-C12:0ACP) + KDO(2)-lipid IV(A) -> acyl carrier protein + KDO(2)-lipid IV(A) with laurate  (cytosol)
   Genes: ECP03018671_RS11755 or ECP03018671_RS07195 or ECP03018671_RS14590

6. Endotoxin Synthesis (myristoyl transferase), EC 2.3.1.-
   KDO(2)-lipid IV(A) with laurate + Myristoyl-ACP (n-C14:0ACP) -> acyl carrier protein + KDO(2)-lipid (A)  (cytosol)

7. heptosyltransferase I (LPS core synthesis), EC 2.4.1.-
   ADP-L-glycero-D-manno-heptose + KDO(2)-lipid (A) -> ADP + H+ + heptosyl-kdo2-lipidA  (cytosol)
   Genes: ECP03018671_RS22120

8. heptosyltransferase II (LPS core synthesis), EC 2.4.1.-
   ADP-L-glycero-D-manno-heptose + heptosyl-kdo2-lipidA -> ADP + H+ + heptosyl-heptosyl-kdo2-lipidA  (cytosol)
   Genes: ECP03018671_RS22115

9. LPS heptose kinase I (LPS core synthesis), EC 2.7.1.166
   ATP + heptosyl-heptosyl-kdo2-lipidA -> ADP + H+ + phospho-heptosyl-heptosyl-kdo2-lipidA  (cytosol)
   Genes: ECP03018671_RS22155

10. heptosyltransferase III (LPS core synthesis), EC 2.4.1.-
   ADP-L-glycero-D-manno-heptose + phospho-heptosyl-heptosyl-kdo2-lipidA -> ADP + H+ + heptosyl-phospho-heptosyl-heptosyl-kdo2-lipidA  (cytosol)
   Genes: ECP03018671_RS22165

11. LPS heptose kinase II (LPS core synthesis), EC 2.7.1.167
   ATP + heptosyl-phospho-heptosyl-heptosyl-kdo2-lipidA -> ADP + H+ + phospho-heptosyl-phospho-heptosyl-heptosyl-kdo2-lipidA  (cytosol)
   Genes: ECP03018671_RS22140

12. 3-deoxy-D-manno-octulosonic acid transferase III (LPS core biosynthesis), EC 2.4.99.12
   CMP-3-deoxy-D-manno-octulosonate + phospho-heptosyl-phospho-heptosyl-heptosyl-kdo2-lipidA -> CMP + H+ + kdo-phospho-heptosyl-phospho-heptosyl-heptosyl-kdo2-lipidA  (cytosol)

13. rhamnosyltransferase I (LPS core biosynthesis), EC 2.4.1.-
   dTDP-L-rhamnose + kdo-phospho-heptosyl-phospho-heptosyl-heptosyl-kdo2-lipidA -> dTDP + H+ + inner core oligosaccharide lipid A (E coli)  (cytosol)

14. glucosyltransferase I (LPS core synthesis), EC 2.4.1.-
   inner core oligosaccharide lipid A (E coli) + UDPglucose -> glucosyl-inner core oligosaccharide lipid A + H+ + UDP  (cytosol)
   Genes: ECP03018671_RS22160

15. galactosyltransferase I (LPS core synthesis), EC 2.4.1.-
   glucosyl-inner core oligosaccharide lipid A + UDPglucose -> galactosyl-glucosyl-inner core oligosaccharide lipid A + H+ + UDP  (cytosol)

16. glucosyltransferase II (LPS core synthesis), EC 2.4.1.-
   galactosyl-glucosyl-inner core oligosaccharide lipid A + UDPglucose -> glucosyl-galactosyl-glucosyl-inner core oligosaccharide lipid A + H+ + UDP  (cytosol)

17. glucosyltransferase III (LPS core synthesis), EC 2.4.1.-
   glucosyl-galactosyl-glucosyl-inner core oligosaccharide lipid A + UDPglucose -> glucosyl-glucosyl-galactosyl-glucosyl-inner core oligosaccharide lipid A + H+ + UDP  (cytosol)
   Genes: ECP03018671_RS22135

18. heptosyltransferase IV (LPS core synthesis), EC 2.4.1.56
   ADP-L-glycero-D-manno-heptose + glucosyl-glucosyl-galactosyl-glucosyl-inner core oligosaccharide lipid A -> ADP + core oligosaccharide lipid A + H+  (cytosol)

19. 3-deoxy-D-manno-octulosonic acid transferase, EC 2.4.99.12
   CMP-3-deoxy-D-manno-octulosonate + 2,3,23-Tetrakis(beta-hydroxymyristoyl)-D-glucosaminyl-1,6-beta-D-glucosamine 1,4-bisphosphate -> CMP + H+ + KDO-lipid IV(A)  (cytosol)

20. sedoheptulose 7-phosphate isomerase (reversible), EC 5.3.1.-
   Sedoheptulose 7-phosphate <-> D-Glycero-D-manno-heptose 7-phosphate  (cytosol)

21. D-glycero-D-manno-heptose 7-phosphate kinase, EC 2.7.1.167, 2.7.7.70
   ATP + D-Glycero-D-manno-heptose 7-phosphate -> ADP + D-Glycero-D-manno-heptose 1,7-bisphosphate + H+  (cytosol)

22. D-glycero-D-manno-heptose 1,7-bisphosphate phosphatase, EC 3.1.3.82, 3.1.3.83
   D-Glycero-D-manno-heptose 1,7-bisphosphate + H2O -> D-Glycero-D-manno-heptose 1-phosphate + phosphate  (cytosol)
   Genes: ECP03018671_RS02275

23. D-glycero-D-manno-hepose 1-phosphate adenyltransferase, EC 2.7.1.167, 2.7.7.70
   ATP + D-Glycero-D-manno-heptose 1-phosphate + H+ -> ADP-D-glycero-D-manno-heptose + Diphosphate  (cytosol)

24. ADP-D-glycero-D-manno-heptose epimerase, EC 5.1.3.20
   ADP-D-glycero-D-manno-heptose -> ADP-L-glycero-D-manno-heptose  (cytosol)
   Genes: ECP03018671_RS22110

25. dTDP-4-dehydrorhamnose reductase, reversible, EC 1.1.1.133
   dTDP-4-dehydro-6-deoxy-L-mannose(2-) + H+ + NADPH <-> dTDP-L-rhamnose + NADP+  (cytosol)
   Genes: ECP03018671_RS12830

26. UDP-3-O-acetylglucosamine deacetylase, EC 3.5.1.108
   H2O + UDP-3-O-(3-hydroxytetradecanoyl)-N-acetylglucosamine -> Acetate + UDP-3-O-(3-hydroxytetradecanoyl)-D-glucosamine  (cytosol)
   Genes: ECP03018671_RS01745

27. UDP-3-O-(3-hydroxymyristoyl)glucosamine acyltransferase, EC 2.3.1.191
   (R)-3-Hydroxytetradecanoyl-[acyl-carrier protein] + UDP-3-O-(3-hydroxytetradecanoyl)-D-glucosamine -> acyl carrier protein + H+ + UDP-2,3-bis(3-hydroxytetradecanoyl)glucosamine  (cytosol)
   Genes: ECP03018671_RS02155

28. Lipid A disaccaride synthase, EC 2.4.1.182
   2,3-Bis(3-hydroxytetradecanoyl)-beta-D-glucosaminyl 1-phosphate + UDP-2,3-bis(3-hydroxytetradecanoyl)glucosamine -> H+ + Lipid A Disaccharide + UDP  (cytosol)
   Genes: ECP03018671_RS02170

29. Tetraacyldisaccharide 4kinase, EC 2.7.1.130
   ATP + Lipid A Disaccharide -> ADP + H+ + 2,3,23-Tetrakis(beta-hydroxymyristoyl)-D-glucosaminyl-1,6-beta-D-glucosamine 1,4-bisphosphate  (cytosol)
   Genes: ECP03018671_RS06450

30. UDP-sugar hydrolase, EC 3.6.1.45
   H2O + UDP-2,3-bis(3-hydroxytetradecanoyl)glucosamine -> 2 H+ + 2,3-Bis(3-hydroxytetradecanoyl)-beta-D-glucosaminyl 1-phosphate + UMP  (cytosol)
   Genes: ECP03018671_RS04460

Subsystem: Lipopolysaccharide biosynthesis